Phosphatidylcholine Biosynthesis PC(18:4(6Z,9Z,12Z,15Z)/20:4(8Z,11Z,14Z,17Z)) (SMP0080701, PW081717)

Organism: Bos taurus
Category: Metabolite Pathway / Metabolic
Propagated by homology from SMP0014552

Description
Phosphatidylcholines (PC) are a class of phospholipids that incorporate a phosphocholine headgroup into a diacylglycerol backbone. They are the most abundant phospholipid in eukaryotic cell membranes and has both structural and signalling roles. In eukaryotes, there exist two phosphatidylcholine biosynthesis pathways: the Kennedy pathway and the methylation pathway. The Kennedy pathway begins with the direct phosphorylation of free choline into phosphocholine followed by conversion into CDP-choline and subsequently phosphatidylcholine. It is the major synthesis route in animals. The methylation pathway involves the 3 successive methylations of phosphatidylethanolamine to form phosphatidylcholine. The first reaction of the Kennedy pathway involves the cytosol-localized enzyme choline/ethanolamine kinase catalyzing the conversion of choline into phosphocholine. Second, choline-phosphate cytidylyltransferase, localized to the endoplasmic reticulum membrane, catalyzes the conversion of phosphocholine to CDP-choline. Last, choline/ethanolaminephosphotransferase catalyzes phosphatidylcholine biosynthesis from CDP-choline. It requires either magnesium or manganese ions as cofactors. A parallel Kennedy pathway forms phosphatidylethanolamine from ethanolamine - the only difference being a different enzyme, ethanolamine-phosphate cytidylyltransferase, catalyzing the second step. Phosphatidylethanolamine is also synthesized from phosphatidylserine in the mitochondrial membrane by phosphatidylserine decarboxylase. Phosphatidylethanolamine funnels into the methylation pathway in which phosphatidylethanolamine N-methyltransferase (PEMT) then catalyzes three sequential N-methylation steps to convert phosphatidylethanolamine to phosphatidylcholine. PEMT uses S-adenosyl-L-methionine as a methyl donor.

Reactions and transport
1. PS(18:4(6Z,9Z,12Z,15Z)/20:4(8Z,11Z,14Z,17Z)) => PE(18:4(6Z,9Z,12Z,15Z)/20:4(8Z,11Z,14Z,17Z)) + Carbon dioxide; catalysed by Phosphatidylserine decarboxylase proenzyme, mitochondrial (PISD)
2. Transport: PE(18:4(6Z,9Z,12Z,15Z)/20:4(8Z,11Z,14Z,17Z)) [Mitochondrial Inner Membrane] => PE(18:4(6Z,9Z,12Z,15Z)/20:4(8Z,11Z,14Z,17Z)) [Mitochondrial membrane]
3. Transport: PE(18:4(6Z,9Z,12Z,15Z)/20:4(8Z,11Z,14Z,17Z)) [Endoplasmic Reticulum Membrane] => PE(18:4(6Z,9Z,12Z,15Z)/20:4(8Z,11Z,14Z,17Z)) [Mitochondrial membrane]
4. PE(18:4(6Z,9Z,12Z,15Z)/20:4(8Z,11Z,14Z,17Z)) + S-Adenosylmethionine => S-Adenosylhomocysteine + PE-NMe(18:4(6Z,9Z,12Z,15Z)/20:4(8Z,11Z,14Z,17Z)); catalysed by Phosphatidylethanolamine N-methyltransferase (PEMT)
5. PE-NMe(18:4(6Z,9Z,12Z,15Z)/20:4(8Z,11Z,14Z,17Z)) + S-Adenosylmethionine => S-Adenosylhomocysteine + PE-NMe2(18:4(6Z,9Z,12Z,15Z)/20:4(8Z,11Z,14Z,17Z)); catalysed by Phosphatidylethanolamine N-methyltransferase (PEMT); EC 2.1.1.71
6. PE-NMe2(18:4(6Z,9Z,12Z,15Z)/20:4(8Z,11Z,14Z,17Z)) + S-Adenosylmethionine => S-Adenosylhomocysteine + PC(18:4(6Z,9Z,12Z,15Z)/20:4(8Z,11Z,14Z,17Z)); catalysed by Phosphatidylethanolamine N-methyltransferase (PEMT); EC 2.1.1.71
7. Transport: PC(18:4(6Z,9Z,12Z,15Z)/20:4(8Z,11Z,14Z,17Z)) [Endoplasmic Reticulum Membrane] => PC(18:4(6Z,9Z,12Z,15Z)/20:4(8Z,11Z,14Z,17Z)) [Mitochondrial membrane]
8. Ethanolamine + Adenosine triphosphate => Adenosine diphosphate + Hydrogen Ion + O-Phosphoethanolamine; catalysed by Choline kinase alpha (CHKA); EC 2.7.1.82
9. Cytidine triphosphate + O-Phosphoethanolamine => CDP-Ethanolamine + Pyrophosphate; catalysed by Ethanolamine-phosphate cytidylyltransferase (PCYT2); EC 2.7.7.14
10. CDP-Ethanolamine + DG(18:4(6Z,9Z,12Z,15Z)/20:4(8Z,11Z,14Z,17Z)/0:0) => Cytidine monophosphate + PE(18:4(6Z,9Z,12Z,15Z)/20:4(8Z,11Z,14Z,17Z)); catalysed by Ethanolaminephosphotransferase 1 (SELENOI)
11. Choline + Adenosine triphosphate => Adenosine diphosphate + Phosphorylcholine; catalysed by Choline kinase alpha (CHKA)
12. Cytidine triphosphate + Phosphorylcholine => CDP-Choline + Pyrophosphate; catalysed by Ethanolamine-phosphate cytidylyltransferase (PCYT2); EC 2.7.7.15
13. DG(18:4(6Z,9Z,12Z,15Z)/20:4(8Z,11Z,14Z,17Z)/0:0) + CDP-Choline => Cytidine monophosphate + Hydrogen Ion + PC(18:4(6Z,9Z,12Z,15Z)/20:4(8Z,11Z,14Z,17Z)); catalysed by Ethanolaminephosphotransferase 1 (SELENOI)

Proteins
Phosphatidylethanolamine N-methyltransferase (PEMT, Q7YRH6); Phosphatidylserine decarboxylase proenzyme, mitochondrial (PISD, Q58DH2); Ethanolamine-phosphate cytidylyltransferase (PCYT2, Q5EA75); Choline kinase alpha (CHKA, F1MI39); Ethanolaminephosphotransferase 1 (SELENOI, Q17QM4)

Metabolites
Adenosine diphosphate; Adenosine triphosphate; CDP-Choline; CDP-Ethanolamine; Carbon dioxide; Choline; Cytidine monophosphate; Cytidine triphosphate; DG(18:4(6Z,9Z,12Z,15Z)/20:4(8Z,11Z,14Z,17Z)/0:0); Ethanolamine; Hydrogen Ion; O-Phosphoethanolamine; PC(18:4(6Z,9Z,12Z,15Z)/20:4(8Z,11Z,14Z,17Z)); PE(18:4(6Z,9Z,12Z,15Z)/20:4(8Z,11Z,14Z,17Z)); PE-NMe(18:4(6Z,9Z,12Z,15Z)/20:4(8Z,11Z,14Z,17Z)); PE-NMe2(18:4(6Z,9Z,12Z,15Z)/20:4(8Z,11Z,14Z,17Z)); PS(18:4(6Z,9Z,12Z,15Z)/20:4(8Z,11Z,14Z,17Z)); Phosphorylcholine; Pyrophosphate; S-Adenosylhomocysteine; S-Adenosylmethionine

References
PMID 16305752, PMID 19393038, PMID 6859873